Cardiolipin Biosynthesis CL(i-12:0/i-12:0/13:0/16:0) (SMP0430959)

Organism: Mus musculus
Category: Metabolite Pathway / Metabolic

Reactions among these elements
1. Dihydroxyacetone phosphate + NADH => Glycerol 3-phosphate + NAD; catalyst: Glycerol-3-phosphate dehydrogenase [NAD(+)], cytoplasmic (Gpd1)
2. Isododecanoyl-CoA + Glycerol 3-phosphate => Coenzyme A + LysoPA(i-12:0/0:0); catalyst: Glycerol-3-phosphate acyltransferase
3. LysoPA(i-12:0/0:0) + Isododecanoyl-CoA => PA(i-12:0/i-12:0) + Coenzyme A; catalyst: 1-Acyl-sn-glycerol-3-phosphate acyltransferase epsilon
4. Cytidine triphosphate + PA(i-12:0/i-12:0) => Pyrophosphate + CDP-DG(i-12:0/i-12:0); catalyst: Phosphatidate cytidylyltransferase 2
5. CDP-DG(i-12:0/i-12:0) + Glycerol 3-phosphate => PGP(i-12:0/i-12:0) + Cytidine monophosphate; catalyst: CDP-diacylglycerol--glycerol-3-phosphate 3-phosphatidyltransferase, mitochondrial

Proteins
Glycerol-3-phosphate dehydrogenase [NAD(+)], cytoplasmic (Gpd1, P13707); Glycerol-3-phosphate dehydrogenase [NAD(+)], cytoplasmic (Gpd1, Q5DTS5); 1-Acyl-sn-glycerol-3-phosphate acyltransferase epsilon (Agpat5, Q9D1E8); 1-acyl-sn-glycerol-3-phosphate acyltransferase epsilon (Agpat5, Q8CGN6); Phosphatidate cytidylyltransferase 2 (Cds2, Q99L43); Phosphatidate cytidylyltransferase 2 (Cds2, Q6NSU1); CDP-diacylglycerol--glycerol-3-phosphate 3-phosphatidyltransferase, mitochondrial (Pgs1, Q8BHF7); CDP-diacylglycerol--glycerol-3-phosphate 3-phosphatidyltransferase, mitochondrial (Pgs1, Q8R4R7); Phosphatidylglycerophosphatase and protein-tyrosine phosphatase 1 (Ptpmt1, Q66GT5); Phosphatidylglycerophosphatase and protein-tyrosine phosphatase 1 (Ptpmt1, Q9D622); Glycerol-3-phosphate acyltransferase; Cardiolipin synthase

Genes in the diagram
Gpam, Crls1

Metabolites
CDP-DG(i-12:0/i-12:0); Coenzyme A; Cytidine monophosphate; Cytidine triphosphate; Dihydroxyacetone phosphate; Glycerol 3-phosphate; Hydrogen Ion; Isododecanoyl-CoA; LysoPA(i-12:0/0:0); NAD; NADH; PA(i-12:0/i-12:0); PG(16:0/16:0); PGP(i-12:0/i-12:0); Phosphate; Pyrophosphate; Water

Description
Cardiolipin (CL) is an important component of the inner mitochondrial membrane where it constitutes about 20% of the total lipid composition. It is essential for the optimal function of numerous enzymes that are involved in mitochondrial energy metabolism (Wikipedia). Cardiolipin biosynthesis occurs mainly in the mitochondria, but there also exists an alternative synthesis route for CDP-diacylglycerol that takes place in the endoplasmic reticulum. This second route may supplement this pathway. All membrane-localized enzymes are coloured dark green in the image. First, dihydroxyacetone phosphate (or glycerone phosphate) from glycolysis is used by the cytosolic enzyme glycerol-3-phosphate dehydrogenase [NAD(+)] to synthesize sn-glycerol 3-phosphate. Second, the mitochondrial outer membrane enzyme glycerol-3-phosphate acyltransferase esterifies an acyl-group to the sn-1 position of sn-glycerol 3-phosphate to form 1-acyl-sn-glycerol 3-phosphate (lysophosphatidic acid or LPA). Third, the enzyme 1-acyl-sn-glycerol-3-phosphate acyltransferase converts LPA into phosphatidic acid (PA or 1,2-diacyl-sn-glycerol 3-phosphate) by esterifying an acyl-group to the sn-2 position of the glycerol backbone. PA is then transferred to the inner mitochondrial membrane to continue cardiolipin synthesis. Fourth, magnesium-dependent phosphatidate cytidylyltransferase catalyzes the conversion of PA into CDP-diacylglycerol. Fifth, CDP-diacylglycerol--glycerol-3-phosphate 3-phosphatidyltransferase synthesizes phosphatidylglycerophosphate (PGP). Sixth, phosphatidylglycerophosphatase and protein-tyrosine phosphatase dephosphorylates PGP to form phosphatidylglycerol (PG). Last, cardiolipin synthase catalyzes the synthesis of cardiolipin by transferring a phosphatidyl group from a second CDP-diacylglycerol to PG. It requires a divalent metal cation cofactor.

References
PMID 3027100, PMID 3755721, PMID 3015943, PMID 1721057, PMID 16682971, PMID 16141072